One subsystem of AGORA2 Campylobacter coli 37 05, a genome-scale metabolic model of Campylobacter coli 37 05, version 2.01: 5 reactions and 5 genes.

- ATP + H+ + Propionate → Propinol adenylate + Diphosphate in the cytosol. Propanoate:CoA ligase (AMP-forming) irreversible, encoded by CCO74_RS04730 or WP_002826883.1 or CCO74_RS04505.
- Propinol adenylate + CoA ⇌ AMP + H+ + Propanoyl-CoA in the cytosol. Propinol Adenylate:Coa Ligase (AMP-Forming) Ec:6.2.1.17 Ec:6.2.1.1, encoded by WP_002826883.1 or CCO74_RS04505 or CCO74_RS04730.
- ATP + D-glycerate → 3-Phospho-D-glycerate + ADP + H+ in the cytosol. ATP:(R)-Glycerate 3-Phosphotransferase Ec:2.7.1.31, encoded by CCO74_RS03130.
- Isocitrate + NADP+ ⇌ oxalatosuccinate(3-) + H+ + NADPH in the cytosol. Isocitrate:NADP+ Oxidoreductase (Decarboxylating) Ec:1.1.1.42, encoded by CCO74_RS06800.
- oxalatosuccinate(3-) + H+ → 2-Oxoglutarate + CO2 in the cytosol. Oxalosuccinate:NADP+ Oxidoreductase (Decarboxylating) Ec:1.1.1.42, encoded by CCO74_RS06800.

Genes: CCO74_RS06800, WP_002826883.1, CCO74_RS04505, CCO74_RS04730, CCO74_RS03130

Subsystem: Unassigned